E. coli iJR904 (bioasp/meneco-pp): Pentose phosphate pathway
Organism: an organism or community that the file does not name
9 reactions.
The model file names no subsystems; reactions are grouped by the subsystem or pathway that their identifiers have in BiGG, VMH, KEGG or MetaCyc, so a group may be only a fragment of its pathway.

1. 2-dehydro-3-deoxy-phosphogluconate aldolase, EC 4.1.2.14, 4.1.2.55
   2-Dehydro-3-deoxy-D-gluconate 6-phosphate -> Pyruvate + Glyceraldehyde 3-phosphate  (cytosol)

2. Transaldolase, EC 2.2.1.2
   Glyceraldehyde 3-phosphate + Sedoheptulose 7-phosphate <-> D-Fructose 6-phosphate + D-Erythrose 4-phosphate  (cytosol)

3. Transketolase, EC 2.2.1.1
   D-Erythrose 4-phosphate + xu5p-D <-> D-Fructose 6-phosphate + Glyceraldehyde 3-phosphate  (cytosol)

4. Transketolase, EC 2.2.1.1
   Alpha-D-Ribose 5-phosphate + xu5p-D <-> Sedoheptulose 7-phosphate + Glyceraldehyde 3-phosphate  (cytosol)

5. Glucose 6-phosphate dehydrogenase, EC 1.1.1.363, 1.1.1.49
   D-Glucose 6-phosphate + NADP+ <-> H+ + NADPH + 6-phospho-D-glucono-1,5-lactone  (cytosol)

6. 6-phosphogluconolactonase, EC 3.1.1.31
   6-phospho-D-glucono-1,5-lactone + H2O -> H+ + 6-Phospho-D-gluconate  (cytosol)

7. Phosphogluconate dehydrogenase, EC 1.1.1.351, 1.1.1.44
   6-Phospho-D-gluconate + NADP+ -> CO2 + NADPH + ru5p-D  (cytosol)

8. Ribulose 5-phosphate 3-epimerase, EC 5.1.3.1
   ru5p-D <-> xu5p-D  (cytosol)

9. Ribose-5-phosphate isomerase, EC 5.3.1.6
   Alpha-D-Ribose 5-phosphate <-> ru5p-D  (cytosol)